# Tyrosine metabolism - Xanthomonas citri pv. citri NT17
KEGG pathway xcn00350
Organism: Xanthomonas citri pv. citri NT17 (Prokaryotes > Bacteria > other Gammaproteobacteria > Xanthomonas)
Genes are placed on KEGG's reference pathway by orthology. The organism may not use every step.
Class: Metabolism > Amino acid metabolism

[Tyrosine degradation, tyrosine => homogentisate (module M00044, complete in this genome)]
1. L-Tyrosine <=> 3-(4-Hydroxyphenyl)pyruvate. L-Tyrosine + 2-Oxoglutarate <=> 3-(4-Hydroxyphenyl)pyruvate + L-Glutamate (R00734, EC 2.6.1.57, 2.6.1.9). Catalysed by histidinol-phosphate aminotransferase: J169_01777, J169_03605, J169_01983; aromatic-amino-acid transaminase: J169_00235.
2. 3-(4-Hydroxyphenyl)pyruvate => Homogentisate. 3-(4-Hydroxyphenyl)pyruvate + Oxygen <=> Homogentisate + CO2 (R02521, EC 1.13.11.27). Catalysed by 4-hydroxyphenylpyruvate dioxygenase: J169_00572.
3. Homogentisate => 4-Maleylacetoacetate. Homogentisate + Oxygen <=> 4-Maleylacetoacetate (R02519, EC 1.13.11.5). Catalysed by homogentisate 1,2-dioxygenase: J169_00573.
4. 4-Maleylacetoacetate <=> 4-Fumarylacetoacetate (R03181, EC 5.2.1.2). Catalysed by maleylacetoacetate isomerase: J169_03791.
5. 4-Fumarylacetoacetate => Acetoacetate + Fumarate. Acetoacetate + Fumarate <=> 4-Fumarylacetoacetate + H2O (R01364, EC 3.7.1.2). Catalysed by fumarylacetoacetate (FAA) hydrolase: J169_03792.

[Further reactions]
* Tyramine => 4-Hydroxyphenylacetaldehyde. Tyramine + H2O + Oxygen <=> 4-Hydroxyphenylacetaldehyde + Ammonia + Hydrogen peroxide (R02382, EC 1.4.3.4). Catalysed by monoamine oxidase: J169_03608.
* 3-Fumarylpyruvate => Pyruvate + Fumarate. 3-Fumarylpyruvate + H2O <=> Fumarate + Pyruvate (R01085, EC 3.7.1.20). Catalysed by fumarylpyruvate hydrolase: J169_03489.
* 2,4-Dihydroxyhept-2-enedioate => Succinate semialdehyde. Succinate semialdehyde + Pyruvate <=> 2,4-Dihydroxyhept-2-enedioate (R01647, EC 4.1.2.52). Catalysed by 4-hydroxy-2-oxoheptanedioate aldolase: J169_03355.
* Succinate semialdehyde => Succinate. Succinate semialdehyde + NAD+ + H2O <=> Succinate + NADH + H+ (R00713, EC 1.2.1.16). Catalysed by succinate-semialdehyde dehydrogenase / glutarate-semialdehyde dehydrogenase: J169_02642.
* Succinate semialdehyde => Succinate. Succinate semialdehyde + NADP+ + H2O <=> Succinate + NADPH + H+ (R00714, EC 1.2.1.16, 1.2.1.79). Catalysed by succinate-semialdehyde dehydrogenase / glutarate-semialdehyde dehydrogenase: J169_02642.
* Dopamine => 3,4-Dihydroxyphenylacetaldehyde. Dopamine + H2O + Oxygen <=> 3,4-Dihydroxyphenylacetaldehyde + Ammonia + Hydrogen peroxide (R04300, EC 1.4.3.4). Catalysed by monoamine oxidase: J169_03608.
* 3-Methoxytyramine => 3-Methoxy-4-hydroxyphenylacetaldehyde. 3-Methoxytyramine + H2O + Oxygen <=> 3-Methoxy-4-hydroxyphenylacetaldehyde + Hydrogen peroxide + Ammonia (R04890, EC 1.4.3.4). Catalysed by monoamine oxidase: J169_03608.
* L-Noradrenaline => 3,4-Dihydroxymandelaldehyde. L-Noradrenaline + H2O + Oxygen <=> 3,4-Dihydroxymandelaldehyde + Ammonia + Hydrogen peroxide (R02532, EC 1.4.3.4). Catalysed by monoamine oxidase: J169_03608.
* L-Normetanephrine => 3-Methoxy-4-hydroxyphenylglycolaldehyde. L-Normetanephrine + H2O + Oxygen <=> 3-Methoxy-4-hydroxyphenylglycolaldehyde + Ammonia + Hydrogen peroxide (R04893, EC 1.4.3.4). Catalysed by monoamine oxidase: J169_03608.
* L-Adrenaline => 3,4-Dihydroxymandelaldehyde. L-Adrenaline + H2O + Oxygen <=> 3,4-Dihydroxymandelaldehyde + Methylamine + Hydrogen peroxide (R02919, EC 1.4.3.4). Catalysed by monoamine oxidase: J169_03608.
* L-Metanephrine => 3-Methoxy-4-hydroxyphenylglycolaldehyde. L-Metanephrine + H2O + Oxygen <=> 3-Methoxy-4-hydroxyphenylglycolaldehyde + Hydrogen peroxide + Methylamine (R04894, EC 1.4.3.4). Catalysed by monoamine oxidase: J169_03608.
* 3,4-Dihydroxyphenylethyleneglycol <=> 3,4-Dihydroxymandelaldehyde. 3,4-Dihydroxyphenylethyleneglycol + NAD+ <=> 3,4-Dihydroxymandelaldehyde + NADH + H+ (R04880, EC 1.1.1.1). Catalysed by alcohol dehydrogenase: J169_03006; S-(hydroxymethyl)glutathione dehydrogenase / alcohol dehydrogenase: J169_00853, J169_00769.

[Modules complete in this genome]
* Tyrosine degradation, tyrosine => homogentisate (M00044)
